# Cardiolipin Biosynthesis CL(18:2(9Z,12Z)/18:4(6Z,9Z,12Z,15Z)/14:0/18:1(9Z)) (PW301302)

Organism: Mus musculus
Category: Metabolic
Propagated by homology from PW219467

## Summary
Cardiolipin (CL) is an important component of the inner mitochondrial membrane where it constitutes about 20% of the total lipid composition. It is essential for the optimal function of numerous enzymes that are involved in mitochondrial energy metabolism (Wikipedia). Cardiolipin biosynthesis occurs mainly in the mitochondria, but there also exists an alternative synthesis route for CDP-diacylglycerol that takes place in the endoplasmic reticulum. This second route may supplement this pathway. All membrane-localized enzymes are coloured dark green in the image. First, dihydroxyacetone phosphate (or glycerone phosphate) from glycolysis is used by the cytosolic enzyme glycerol-3-phosphate dehydrogenase [NAD(+)] to synthesize sn-glycerol 3-phosphate. Second, the mitochondrial outer membrane enzyme glycerol-3-phosphate acyltransferase esterifies an acyl-group to the sn-1 position of sn-glycerol 3-phosphate to form 1-acyl-sn-glycerol 3-phosphate (lysophosphatidic acid or LPA). Third, the enzyme 1-acyl-sn-glycerol-3-phosphate acyltransferase converts LPA into phosphatidic acid (PA or 1,2-diacyl-sn-glycerol 3-phosphate) by esterifying an acyl-group to the sn-2 position of the glycerol backbone. PA is then transferred to the inner mitochondrial membrane to continue cardiolipin synthesis. Fourth, magnesium-dependent phosphatidate cytidylyltransferase catalyzes the conversion of PA into CDP-diacylglycerol. Fifth, CDP-diacylglycerol--glycerol-3-phosphate 3-phosphatidyltransferase synthesizes phosphatidylglycerophosphate (PGP). Sixth, phosphatidylglycerophosphatase and protein-tyrosine phosphatase dephosphorylates PGP to form phosphatidylglycerol (PG). Last, cardiolipin synthase catalyzes the synthesis of cardiolipin by transferring a phosphatidyl group from a second CDP-diacylglycerol to PG. It requires a divalent metal cation cofactor.

## Reactions among these elements
1. Dihydroxyacetone phosphate + NADH => Glycerol 3-phosphate + NAD; enzyme: Glycerol-3-phosphate dehydrogenase [NAD(+)], cytoplasmic (Gpd1)
2. Linoleoyl-CoA + Glycerol 3-phosphate => Coenzyme A + LysoPA(18:2(9Z,12Z)/0:0); enzyme: Glycerol-3-phosphate acyltransferase (Gpam), glycerol-3-phosphate acyltransferase
3. LysoPA(18:2(9Z,12Z)/0:0) + Stearidonoyl-CoA => Coenzyme A + PA(18:2(9Z,12Z)/18:4(6Z,9Z,12Z,15Z)); enzyme: 1-Acyl-sn-glycerol-3-phosphate acyltransferase epsilon

## Proteins
Glycerol-3-phosphate dehydrogenase [NAD(+)], cytoplasmic (Gpd1, P13707); Glycerol-3-phosphate dehydrogenase [NAD(+)], cytoplasmic (Gpd1, Q5DTS5); 1-Acyl-sn-glycerol-3-phosphate acyltransferase epsilon (Agpat5, Q9D1E8); 1-acyl-sn-glycerol-3-phosphate acyltransferase epsilon (Agpat5, Q8CGN6); Phosphatidate cytidylyltransferase 2 (Cds2, Q99L43); Phosphatidate cytidylyltransferase 2 (Cds2, Q6NSU1); CDP-diacylglycerol--glycerol-3-phosphate 3-phosphatidyltransferase, mitochondrial (Pgs1, Q8BHF7); CDP-diacylglycerol--glycerol-3-phosphate 3-phosphatidyltransferase, mitochondrial (Pgs1, Q8R4R7); Phosphatidylglycerophosphatase and protein-tyrosine phosphatase 1 (Ptpmt1, Q66GT5); Phosphatidylglycerophosphatase and protein-tyrosine phosphatase 1 (Ptpmt1, Q9D622); Glycerol-3-phosphate acyltransferase; Cardiolipin synthase

## Genes in the diagram
Gpam, Crls1

## Metabolites
CDP-DG(14:0/18:1(9Z)); Coenzyme A; Cytidine monophosphate; Cytidine triphosphate; Dihydroxyacetone phosphate; Glycerol 3-phosphate; Hydrogen Ion; Linoleoyl-CoA; LysoPA(18:2(9Z,12Z)/0:0); NAD; NADH; PA(18:2(9Z,12Z)/18:4(6Z,9Z,12Z,15Z)); PG(16:0/16:0); Phosphate; Pyrophosphate; Stearidonoyl-CoA; Water